Cardiolipin Biosynthesis CL(12:0/i-19:0/12:0/i-19:0) (SMP0673068)

Organism: Escherichia coli O157:H7
Category: Metabolite Pathway / Metabolic
Propagated by homology from SMP0641389

Description:
Phospholipids are membrane components in E. coli. The major phospholipids of E. coli are phosphatidylethanolamine, phosphatidylglycerol, and cardiolipin. All phospholipids contain sn-glycerol-3-phosphate esterified with fatty acids at the sn-1 and sn-2 positions. The reaction starts from a glycerone phosphate (dihydroxyacetone phosphate) produced in glycolysis. The glycerone phosphate is transformed into an sn-glycerol 3-phosphate (glycerol 3 phosphate) by NADPH-driven glycerol-3-phosphate dehydrogenase. sn-Glycerol 3-phosphate is transformed to a 1-acyl-sn-glycerol 3-phosphate (lysophosphatidic acid). This can be achieved by an sn-glycerol-3-phosphate acyltransferase that interacts either with a long-chain acyl-CoA or with an acyl-[acp]. The 1-acyl-sn-glycerol 3-phosphate is transformed into a 1,2-diacyl-sn-glycerol 3-phosphate (phosphatidic acid) through a 1-acylglycerol-3-phosphate O-acyltransferase. This compound is then converted into a CPD-diacylglycerol through a CTP phosphatidate cytididyltransferase. CPD-diacylglycerol can be transformed either into an L-1-phosphatidylserine or an L-1-phosphatidylglycerol-phosphate through a phosphatidylserine synthase or a phosphatidylglycerophosphate synthase, respectively. The L-1-phosphatidylserine transforms into L-1-phosphatidylethanolamine through a phosphatidylserine decarboxylase. On the other hand, L-1-phosphatidylglycerol-phosphate gets transformed into an L-1-phosphatidyl-glycerol through a phosphatidylglycerophosphatase. These 2 products combine to produce a cardiolipin and an ethanolamine. The L-1 phosphatidyl-glycerol can also interact with cardiolipin synthase resulting in a glycerol and a cardiolipin.

References:
PMID 8041620, PMID 9278503, PMID 16738553, PMID 10074094, PMID 6251087, PMID 6997313, PMID 1557036, PMID 2995358, PMID 2002065, PMID 9205837, PMID 3042771, PMID 7610040, PMID 2846511, PMID 8940025, PMID 9097039, PMID 2846510, PMID 8905232